AGORA2 Bacillus sp B jedd: Propanoate metabolism
Organism: Bacillus sp B jedd
7 reactions and 12 genes.

1. 2-oxobutanoate:ferredoxin 2-oxidoreductase (CoA-propionylating) (2OBUTFDXOR)
   2-Oxobutanoate + CoA + Oxidized ferredoxin + H+ <-> CO2 + Reduced ferredoxin + Propanoyl-CoA  (cytosol)
   Genes: BN1002_RS06925 or BN1002_RS06925 or BN1002_RS06930 or BN1002_RS06930

2. Propionyl-CoA carboxylase (PPCOAC), EC 6.4.1.3
   ATP + Bicarbonate + Propanoyl-CoA -> ADP + H+ + (S)-methylmalonyl-CoA(5-) + phosphate  (cytosol)
   Genes: BN1002_RS12630
   MetaNetX MNXR83988

3. methylmalonyl-CoA epimerase (MME), EC 5.1.99.1
   (R)-methylmalonyl-CoA(5-) <-> (S)-methylmalonyl-CoA(5-)  (cytosol)
   Genes: BN1002_RS12635
   MetaNetX MNXR83385

4. Phosphate acetyltransferase (PTA2), EC 2.3.1.8
   phosphate + Propanoyl-CoA -> CoA + Propanoyl phosphate  (cytosol)
   Genes: BN1002_RS20025
   MetaNetX MNXR4501

5. Acetoacetyl Coenzyme A:Acetate Coa-Transferase (AACOAT), EC 6.2.1.16
   Acetoacetate + ATP + CoA -> Acetoacetyl-CoA + AMP + Diphosphate  (cytosol)
   Genes: BN1002_RS09390 or BN1002_RS21930 or BN1002_RS14455
   Rhea 16120; KEGG R01357; MetaNetX MNXR95136

6. Methylmalonyl-CoA mutase (MMM2r), EC 5.4.99.2
   Succinyl-CoA <-> (R)-methylmalonyl-CoA(5-)  (cytosol)
   Genes: BN1002_RS19905 or BN1002_RS12675 or BN1002_RS12680
   MetaNetX MNXR3604

7. 2-Oxobutanoate formate lyase (OBTFL), EC 2.3.1.54
   2-Oxobutanoate + CoA -> Formate + Propanoyl-CoA  (cytosol)
   Genes: BN1002_RS11260
   MetaNetX MNXR3938

Genes: BN1002_RS06925, BN1002_RS06930, BN1002_RS09390, BN1002_RS21930, BN1002_RS14455, BN1002_RS12635, BN1002_RS19905, BN1002_RS12675, BN1002_RS12680, BN1002_RS11260, BN1002_RS12630, BN1002_RS20025